Glycine and Serine Metabolism in an organism or community that the file does not name
Subsystem of bg11-EX_photon_e:95.61-rnase_mutant_39Context_Model (extrevaro/e-merlin), a genome-scale metabolic model of an organism or community that the file does not name. It holds 3 reactions and 3 genes.
The model file names no subsystems; reactions are grouped by the subsystem or pathway that their identifiers have in BiGG, VMH, KEGG or MetaCyc, so a group may be only a fragment of its pathway.

1. Glycine hydroxymethyltransferase, reversible, EC 2.1.2.1
   5,6,7,8-Tetrahydrofolate + L-Serine <=> H2O + Glycine + 5,10-Methylenetetrahydrofolate  (cytosol)
   Genes: SGL_RS04690

2. Alanine glyoxylate aminotransferase  irreversible, EC 2.6.1.44
   L-Alanine + Glyoxylate <=> Pyruvate + Glycine  (cytosol)
   Genes: SGL_RS11200

3. Homoserine dehydrogenase  NADH   irreversible, EC 1.1.1.3
   H+ + NADH + L-Aspartate 4-semialdehyde <=> NAD+ + L-Homoserine  (cytosol)
   Genes: SGL_RS14120

Genes: SGL_RS04690, SGL_RS14120, SGL_RS11200